molybdenum cofactor biosynthesis in an organism or community that the file does not name
Subsystem of bin51.fa_assembly.RAST.mdl (vicru93/Community-scale-metabolic-modelling-in-AD), a genome-scale metabolic model of an organism or community that the file does not name. It holds 7 reactions and 12 genes.
The model file names no subsystems; reactions are grouped by the subsystem or pathway that their identifiers have in BiGG, VMH, KEGG or MetaCyc, so a group may be only a fragment of its pathway.

1. ATP phosphohydrolase (molybdate-importing) (rxn05619_c0), EC 3.6.3.29
   H2O [cytosol] + ATP [cytosol] + Molybdate [extracellular space] => ADP [cytosol] + Phosphate [cytosol] + H+ [cytosol] + Molybdate [cytosol]
   Genes: bin51.fa_assembly.RAST.CDS.1088 and bin51.fa_assembly.RAST.CDS.1088_mRNA

2. adenylyl-molybdopterin:molybdate molybdate transferase (AMP-forming) (rxn16583_c0), EC 2.10.1.1
   H+ + Molybdate + 5'-O-{[({[(5aR,8R,9aR)-2-amino-4-oxo-6-sulfanyl-7-sulfido-3,5,5a,8,9a,10-hexahydro-4H-pyrano[3,2-g]pteridin-8-yl]methoxy}phosphinato)oxy]phosphinato}adenosine => H2O + AMP + Mo-molybdopterin  (cytosol)
   Genes: bin51.fa_assembly.RAST.CDS.2643 and bin51.fa_assembly.RAST.CDS.2643_mRNA and bin51.fa_assembly.RAST.CDS.4247

3. [c0] (rxn45996_c0), EC 4.6.1.17
   H2O + (8S)-3',8-cyclo-7,8-dihydroguanosine 5'-triphosphate <=> PPi + 8-amino-2,12,12-trihydroxy-4,4a,5a,6,9,10,11,11a,12,12a-decahydro-[1,3,2]dioxaphosphinino[4',5':5,6]pyrano[3,2-g]pteridine 2-oxide  (cytosol)
   Genes: bin51.fa_assembly.RAST.CDS.3044 and bin51.fa_assembly.RAST.CDS.3044_mRNA

4. [c0] (rxn41896_c0), EC 2.8.1.12
   H2O + 8-amino-2,12,12-trihydroxy-4,4a,5a,6,9,10,11,11a,12,12a-decahydro-[1,3,2]dioxaphosphinino[4',5':5,6]pyrano[3,2-g]pteridine 2-oxide + 2 Thiocarboxylated-MPT-synthases <=> 4 H+ + Molybdopterin + 2 C-terminal Gly-Gly residue  (cytosol)
   Genes: bin51.fa_assembly.RAST.CDS.3871

5. thiocarboxylated molybdopterin synthase:cyclic pyranopterin monophosphate sulfurtransferase (rxn24830_c0), EC 2.8.1.12
   Molybdopterin + 2 MPT-Synthases [c0] => H2O + 8-amino-2,12,12-trihydroxy-4,4a,5a,6,9,10,11,11a,12,12a-decahydro-[1,3,2]dioxaphosphinino[4',5':5,6]pyrano[3,2-g]pteridine 2-oxide + 2 Thiocarboxylated-MPT-synthases  (cytosol)
   Genes: bin51.fa_assembly.RAST.CDS.3871

6. ATP:molybdopterin adenylyltransferase (rxn16574_c0), EC 2.7.7.75
   ATP + Molybdopterin <=> PPi + 5'-O-{[({[(5aR,8R,9aR)-2-amino-4-oxo-6-sulfanyl-7-sulfido-3,5,5a,8,9a,10-hexahydro-4H-pyrano[3,2-g]pteridin-8-yl]methoxy}phosphinato)oxy]phosphinato}adenosine  (cytosol)
   Genes: bin51.fa_assembly.RAST.CDS.1819 and bin51.fa_assembly.RAST.CDS.1819_mRNA

7. adenylyltransferase and sulfurtransferase MOCS3 (rxn21729_c0), EC 2.7.7.80
   PPi + Carboxyadenylated-MPT-synthases => ATP + MPT-Synthases [c0]  (cytosol)
   Genes: bin51.fa_assembly.RAST.CDS.2730 and bin51.fa_assembly.RAST.CDS.2730_mRNA